# 1,6-Anhydro-N-acetylmuramic Acid Recycling (SMP0683834)

Organism: Burkholderia ambifaria
Category: Metabolite Pathway / Metabolic
Propagated by homology from SMP0002076

## Summary
Most bacteria, including Escherichia coli, are composed of murein which protects and stabilizes the cell wall. Over half of the murein is broken down by Escherichia coli and recycled for the next generation. The main muropeptide is GlcNAc-anhydro-N-acetylmuramic acid (anhMurNAc)-l-Ala-γ-d-Glu-meso-Dap-d-Ala which enters the cytoplasm by AmpG protein. The peptide is then released from the muropeptide. 1,6-Anhydro-N-acetylmuramic acid (anhMurNAc) is recycled by its conversion to N-acetylglucosamine-phosphate (GlcNAc-P). The sugar is phosphorylated by anhydro-N-acetylmuramic acid kinase (AnmK) to produce MurNAc-P. Etherase cleaves MurNAc-P to produce N-acetyl-D-glucosamine 6-phosphate. The product can undergo further degradation or be recycled into peptidoglycan monomers. The pathway's final product is a peptidoglycan biosynthesis precursor, UDP-N-acetyl-α-D-muramate. The enzyme muropeptide ligase (mpl), attaches the recovered Ala-Glu-DAP tripeptide to the precursor UDP-N-acetyl-α-D-muramate to return to the peptide to the peptidoglycan biosynthetic pathway to synthesize the cell wall.